JX_bin_16_pep (JianfengLiu1/Biohydrogen_GEMs_iMeta), a genome-scale metabolic model of an organism or community that the file does not name: subsystems with one or two reactions
The model file names no subsystems; reactions are grouped by the subsystem or pathway that their identifiers have in BiGG, VMH, KEGG or MetaCyc, so a group may be only a fragment of its pathway.

- (R)-Propane-1,2-diol -> H2O + Propanal in the cytosol. R Propane 1 2 diol dehydratase, no gene assigned.
Subsystem: 1 2 Propanediol Catabolism

- H+ + L-Lactaldehyde + NADPH <-> 1,3-Propanediol + NADP+ in the cytosol. 1,3-propanediol dehydrogenase, encoded by JX_bin_16_GM000541.
- D-Mannose <-> D-Glucose in the cytosol. Manose epimerase, no gene assigned.
Subsystem: Alternate Carbon

- 2-Dehydropantoate <-> 3-Methyl-2-oxobutanoate + Formaldehyde in the cytosol. 2-dehydropantoate formaldehyde-lyase (3-methyl-2-oxobutanoate-forming) (EC 2.1.2.11, 4.1.2.12), no gene assigned.
Subsystem: Pantothenate and CoA biosynthesis

- 4-Aminobutanoate + Glyoxylate -> Glycine + Succinic semialdehyde in the cytosol. A4GA, no gene assigned.
Subsystem: Alanine, aspartate and glutamate metabolism

- N-Acetyl-D-glucosamine 6-phosphate <-> N-Acetyl-D-glucosamine 1-phosphate in the cytosol. Phosphoacetylglucosamine mutase (EC 5.4.2.3), encoded by JX_bin_16_GM001423.
Subsystem: Aminosugars metabolism

- O-Acetyl-L-serine + Selenide -> Acetate + Selenocysteine in the cytosol. O3-Acetyl-L-serine acetate-lyase (adding hydrogen sulfide), cytosol (EC 2.5.1.47), no gene assigned.
- NADPH + Selenocysteine -> L-Alanine + NADP+ + Selenide in the cytosol. Selenocysteine lyase (nadph), encoded by JX_bin_16_GM001614.
Subsystem: Selenoamino acid metabolism

- R Acetoin + CoA + NAD+ -> Acetaldehyde + Acetyl-CoA + H+ + NADH in the cytosol. Acetoin dehydrogenase, encoded by JX_bin_16_GM000531 or (JX_bin_16_GM000160 and JX_bin_16_GM000614 and JX_bin_16_GM000615).
Subsystem: Alternate Carbon, Butanediol Metabolism

- DAMP + DATP <-> 2 DADP in the cytosol. Adenylate kinase (d form), encoded by JX_bin_16_GM001582.
Subsystem: Nucleotides

- 5-amino-1-(5-phospho-D-ribosyl)imidazole + CO2 <-> 5-amino-1-(5-phospho-D-ribosyl)imidazole-4-carboxylate + H+ in the cytosol. Phosphoribosylaminoimidazole carboxylase (EC 4.1.1.21), encoded by JX_bin_16_GM000108.
Subsystem: IMP Biosynthesis

- L-Alanine <-> D-Alanine in the cytosol. Alanine racemase (EC 5.1.1.1), encoded by JX_bin_16_GM000191 or JX_bin_16_GM000968.
- 2-Oxoglutarate + L-Alanine <-> L-Glutamate + Pyruvate in the cytosol. L-alanine transaminase (EC 2.6.1.2), encoded by JX_bin_16_GM001347.
Subsystem: Alanine and Aspartate Metabolism

- Formaldehyde + H2O + NAD+ -> Formate + 2 H+ + NADH in the cytosol. Aldehyde dehydrogenase  formaldehyde  NAD (EC 1.2.1.46), encoded by JX_bin_16_GM001613.
Subsystem: Redox Metabolism

- S-Adenosyl-L-methionine + 7 H+ + Uroporphyrinogen III -> S-Adenosyl-L-homocysteine + Precorrin-1 in the cytosol. SAMU3, encoded by JX_bin_16_GM001319.
- S-Adenosyl-L-methionine + Precorrin-1 -> S-Adenosyl-L-homocysteine + Dihydrosirohydrochlorin + 8 H+ in the cytosol. ALMPC, encoded by JX_bin_16_GM001319.
Subsystem: Vitamin B12 and protoheme metabolism

- ATP + H+ + Pantetheine 4'-phosphate -> Dephospho-CoA + Diphosphate in the cytosol. ATP:pantetheine-4'-phosphate adenylyltransferase (EC 2.7.7.3), encoded by JX_bin_16_GM001242.
Subsystem: Cofactor and Prosthetic Group Biosynthesis, Pantothenate and CoA Biosynthesis

- L-Aspartate + NAD+ -> 2 H+ + Iminoaspartate + NADH in the cytosol. L-aspartate oxidase (EC 1.4.1.21), encoded by JX_bin_16_GM001340.
Subsystem: Nicotinate and nicotinamide metabolism

- CoA + 4 H+ + O-Succinylbenzoyl-CoA <-> Benzoyl-CoA + Succinyl-CoA in the cytosol. Benzoylsuccinyl-CoA thiolase, no gene assigned.
- Benzoate + 4 H+ + Succinyl-CoA <-> Benzoyl-CoA + Succinate in the cytosol. Succinyl:benzoate CoA transferase, no gene assigned.
Subsystem: Aromatic Compound degradation

- 2 Hydrogen peroxide -> 2 H2O + O2 in the cytosol. Catalase (EC 1.11.1.21, 1.11.1.6), encoded by JX_bin_16_GM001082.
Subsystem: ROS Detoxification

- Carboxymycobactin T (R=8 carbon, final carbon is carboxyl group) + Iron (Fe3+) -> Iron(III) chelated carboxymycobactin T (R=8 carbon, final carbon is carboxyl group) in the extracellular space. Carboxymycobactin Fe loading reaction  spontaneous, spontaneous (no gene).
- Iron (Fe3+) + Pyoverdine P putida specific <-> Ferrypyoverdine P putida KT2440 specific in the extracellular space. Ferripyoverdine complex formation  P putida KT2440 specific, spontaneous (no gene).
Subsystem: Iron uptake and metabolism

- FAD + H2O + D-Methionine -> 2-keto-4-methylthiobutyrate + FADH2 + Ammonium in the cytosol. D Amino acid dehydrogenase  D met, no gene assigned.
Subsystem: Alternate Carbon and Nitrogen source, D Amino acids Metabolism

- L-2,4-Diaminobutanoate + 2-Oxoglutarate + H+ <-> L-Aspartate 4-semialdehyde + L-Glutamate in the cytosol. DABA aminotransferase, encoded by JX_bin_16_GM001334.
Subsystem: Alternate Carbon and Nitrogen source, Ectoine Metabolism

- Formate + NAD+ -> CO2 + NADH in the cytosol. Formate dehydrogenase (EC 1.2.1.2), encoded by JX_bin_16_GM001045 or JX_bin_16_GM001326.
Subsystem: Methane metabolism

- Oxidized ferredoxin + Hydrogen -> Reduced ferredoxin + 2 H+ in the cytosol. FNRR3, encoded by JX_bin_16_GM001040.
- 4.5 H+ [cytosol] + NADH [cytosol] + Ubiquinone-8 [cytosol] -> 3.5 H+ [extracellular space] + NAD+ [cytosol] + Ubiquinol-8 [cytosol]. NADH dehydrogenase (ubiquinone-8 & 3.5 protons) (EC 1.6.5.3), encoded by JX_bin_16_GM000281 and JX_bin_16_GM001051.
Subsystem: Oxidoreduction of electron transfer metabolites

- Farnesyl diphosphate + Isopentenyl diphosphate -> Geranylgeranyl diphosphate + Diphosphate in the cytosol. Farnesyltranstransferase (EC 2.5.1.29), encoded by JX_bin_16_GM000377.
Subsystem: Cholesterol metabolism

- ATP + (R)-Glycerate -> 3-Phospho-D-glycerate + ADP + H+ in the cytosol. Glycerate kinase (EC 2.7.1.31), no gene assigned.
Subsystem: Glyoxylate Metabolism

- Glycolate + O2 -> Glyoxylate + Hydrogen peroxide in the cytosol. Glycolate oxidase (EC 1.1.3.15), encoded by JX_bin_16_GM000871.
- (R)-3-Hydroxybutyryl-CoA <-> Crotonoyl-CoA + H2O in the cytosol. (3R)-3-Hydroxybutanoyl-CoA hydro-lyase (EC 4.2.1.55), encoded by JX_bin_16_GM000595 or JX_bin_16_GM001564.
Subsystem: Glyoxylate and dicarboxylate metabolism

- Reduced glutathione + H2O -> Cys Gly + L-Glutamate in the cytosol. Glutathione hydralase (periplasmic) (EC 3.4.19.13), no gene assigned.
Subsystem: Glutathione metabolism

- Isocitrate + NADP+ <-> H+ + NADPH + Oxalosuccinate in the cytosol. Isocitrate:NADP+ oxidoreductase (decarboxylating), encoded by JX_bin_16_GM001526.
- H+ + Oxalosuccinate -> 2-Oxoglutarate + CO2 in the cytosol. Oxalosuccinate carboxy-lyase (2-oxoglutarate-forming), encoded by JX_bin_16_GM001526.
Subsystem: Energy Production and Conversion

- (S)-2-Aceto-2-hydroxybutanoate -> (R)-3-Hydroxy-3-methyl-2-oxopentanoate in the cytosol. Ketol-acid reductoisomerase, encoded by JX_bin_16_GM000952.
- (R)-3-Hydroxy-3-methyl-2-oxopentanoate + H+ + NADPH -> (R)-2,3-Dihydroxy-3-methylpentanoate + NADP+ in the cytosol. Ketol-acid reductoisomerase, (R)-2,3-Dihydroxy-3-methylpentanoate forming, encoded by JX_bin_16_GM000952.
Subsystem: Amino acid metabolism: Valine, Leucine and Isoleucine biosynthesis

- Acetyl-CoA + 20 H+ + 7 Malonyl CoA + 14 NADPH -> 7 CO2 + 8 CoA + 6 H2O + Hexadecanoate (n-C16:0) + 14 NADP+ in the cytosol. B-ketoacyl synthetase (palmitate, n-C16:0) (EC 2.3.1.41, 2.3.1.85), encoded by JX_bin_16_GM001385 or (JX_bin_16_GM001382 and JX_bin_16_GM001383 and JX_bin_16_GM001385) or (JX_bin_16_GM001382 and JX_bin_16_GM001383 and JX_bin_16_GM001385 and JX_bin_16_GM001386).
Subsystem: Fatty acid elongation

- 2-C-methyl-D-erythritol 2,4-cyclodiphosphate + Reduced ferredoxin + H+ <-> Oxidized ferredoxin + 1-hydroxy-2-methyl-2-(E)-butenyl 4-diphosphate + H2O in the cytosol. MECDPDH4E, no gene assigned.
Subsystem: Terpenoid backbone biosynthesis

- 2-C-methyl-D-erythritol 4-phosphate + CTP + H+ -> 4-(cytidine 5'-diphospho)-2-C-methyl-D-erythritol + Diphosphate in the cytosol. 2-C-methyl-D-erythritol 4-phosphate cytidylyltransferase, no gene assigned.
Subsystem: Cofactor and Prosthetic Group Biosynthesis, Terpenoid backbone biosynthesis

- Reduced ferredoxin + 3 H+ + 5,10-Methylenetetrahydrofolate -> 5-Methyltetrahydrofolate + Oxidized ferredoxin in the cytosol. MRF, encoded by JX_bin_16_GM001351.
Subsystem: One carbon pool by folate

- H2O + NAD+ <-> AMP + NMN + 2 H+ in the cytosol. NAD diphosphatase, peroxisomal, encoded by JX_bin_16_GM000398.
Subsystem: Lipid Metabolism

- ATP + Deamino-NAD+ + L-Glutamine + H2O -> AMP + L-Glutamate + H+ + NAD+ + Diphosphate in the cytosol. Nicotinate-mononucleotide adenylyltransferase (EC 6.3.5.1), encoded by JX_bin_16_GM000515.
Subsystem: NAD Metabolism

- Nitrite [cytosol] <-> Nitrite [extracellular space]. Nitrite transport, extracellular, encoded by JX_bin_16_GM001055.
- Zinc [extracellular space] -> Zinc [cytosol]. Cation Diffusion Facilitator (Cdf) Tcdb:2.A.4.2.3, encoded by JX_bin_16_GM000161.
Subsystem: Channel-type facilitator

- H+ + Ammonia <-> Ammonium in the cytosol. Ammomnium proton dissociation, spontaneous (no gene).
Subsystem: Other

- ATP + H2O -> ADP + H+ + Phosphate in the cytosol. Nucleoside-triphosphatase (ATP) (EC 3.6.1.15, 3.6.1.3, 3.6.1.5, 3.6.1.8, 3.6.3.1, 3.6.3.10, 3.6.3.11, 3.6.3.12, 3.6.3.14, 3.6.3.15, 3.6.3.16, 3.6.3.17, 3.6.3.18, 3.6.3.19, 3.6.3.2, 3.6.3.20, 3.6.3.21, 3.6.3.22, 3.6.3.23, 3.6.3.24, 3.6.3.25, 3.6.3.26, 3.6.3.27, 3.6.3.28, 3.6.3.29, 3.6.3.3, 3.6.3.30, 3.6.3.31, 3.6.3.32, 3.6.3.33, 3.6.3.34, 3.6.3.35, 3.6.3.36, 3.6.3.37, 3.6.3.38, 3.6.3.39, 3.6.3.4, 3.6.3.40, 3.6.3.41, 3.6.3.42, 3.6.3.43, 3.6.3.44, 3.6.3.46, 3.6.3.47, 3.6.3.48, 3.6.3.49, 3.6.3.5, 3.6.3.50, 3.6.3.51, 3.6.3.52, 3.6.3.53, 3.6.3.54, 3.6.3.6, 3.6.3.7, 3.6.3.8, 3.6.3.9, 3.6.4.1, 3.6.4.10, 3.6.4.11, 3.6.4.12, 3.6.4.13, 3.6.4.2, 3.6.4.3, 3.6.4.4, 3.6.4.5, 3.6.4.6, 3.6.4.7, 3.6.4.8, 3.6.4.9), encoded by JX_bin_16_GM000329.
- ATP + H2O -> ADP + H+ + Phosphate in the cytosol. ATP maintenance requirement (EC 3.6.1.15, 3.6.1.3, 3.6.1.5), no gene assigned.
Subsystem: Biomass and maintenance functions

- (S)-3-Methyl-2-oxopentanoate + CoA + 4 H+ + NAD+ -> CO2 + 2-methylbutanoyl-CoA + NADH in the cytosol. OIVD2E, no gene assigned.
- 3-Methyl-2-oxobutanoate + CoA + Oxidized ferredoxin -> CO2 + Reduced ferredoxin + H+ + Isobutyryl-CoA in the cytosol. VOR2bE, encoded by JX_bin_16_GM001147.
Subsystem: Stickland Reaction

- 2 H+ + Adenosine 3',5'-bisphosphate + Sulfate <-> H2O + 3'-Phosphoadenylyl sulfate in the cytosol. PAPSSH (EC 3.6.2.2), no gene assigned.
- Oxidized glutathione + Hydrogen sulfide + Sulfite -> 2 Reduced glutathione + Thiosulfate in the cytosol. Thiosulfate Reductase (EC 2.8.1.3), no gene assigned.
Subsystem: Sulfur metabolism

- ATP + Bicarbonate + Pyruvate -> ADP + H+ + Oxaloacetate + Phosphate in the cytosol. Pyruvate carboxylase (EC 6.4.1.1), encoded by JX_bin_16_GM001217.
Subsystem: TCA cycle

- S-Acetyldihydrolipoamide + CoA <-> Acetyl-CoA + Dihydrolipoamide in the cytosol. Pyruvate dehydrogenase (dihydrolipoamide) reversible (EC 2.3.1.12, 2.3.1.168), no gene assigned.
Subsystem: Gluconeogenesis

- H2O + Diphosphate -> H+ + 2 Phosphate in the cytosol. Inorganic diphosphatase (EC 3.6.1.1), encoded by JX_bin_16_GM000748.
- H2O + Inorganic triphosphate -> H+ + Phosphate + Diphosphate in the cytosol. Inorganic triphosphatase (EC 3.6.1.25), encoded by JX_bin_16_GM000748.
Subsystem: Anaplerotic Reactions

- D-4'-Phosphopantothenate + ATP + L-Cysteine -> N-((R)-4-Phosphopantothenoyl)-L-cysteine + AMP + H+ + Diphosphate in the cytosol. 4'-Phosphopantothenate:L-cysteine ligase (EC 6.3.2.5), encoded by JX_bin_16_GM001283.
Subsystem: CoA Biosynthesis

- ATP + 2-(Formamido)-N1-(5-phospho-D-ribosyl)acetamidine -> ADP + 5-amino-1-(5-phospho-D-ribosyl)imidazole + H+ + Phosphate in the cytosol. Phosphoribosylaminoimidazole synthetase (EC 6.3.3.1), encoded by JX_bin_16_GM001198.
Subsystem: Nucleotides and nucleic acids

- ATP + 2-(Formamido)-N1-(5-phospho-D-ribosyl)acetamidine -> ADP + 5-amino-1-(5-phospho-D-ribosyl)imidazole + Phosphate + H+ in the cytosol. Phosphoribosylformylglycinamidine cyclo-ligase (EC 6.3.3.1), encoded by JX_bin_16_GM001198.
Subsystem: Purine metabolism (De novo)

- ATP + Alpha-D-Ribose 5-phosphate <-> AMP + H+ + 5-Phospho-alpha-D-ribose 1-diphosphate in the cytosol. Phosphoribosylpyrophosphate synthetase (EC 2.7.6.1), encoded by JX_bin_16_GM001063.
Subsystem: Histidine metabolism

- NADP+ + Quinate <-> 3-Dehydroquinate + H+ + NADPH in the cytosol. Quinate dehydrogenase  NADP, no gene assigned.
Subsystem: Phenylalanine, tyrosine and tryptophan biosynthesis

- 3 H2O + Hydrogen sulfide + 3 NADP+ <-> 5 H+ + 3 NADPH + Sulfite in the cytosol. Sulfite reductase  NADPH2 (EC 1.8.1.2), no gene assigned.
Subsystem: Phosphate and sulfur

- 2-Oxoglutarate + L-Tryptophan <-> L-Glutamate + Indolepyruvate in the cytosol. Tryptophan transaminase (EC 2.6.1.27), encoded by JX_bin_16_GM001347.
Subsystem: Tryptophan metabolism

- H2O [cytosol] + Phosphoenolpyruvate [cytosol] + UDP-N-acetyl-3-O-(1-carboxyvinyl)-D-glucosamine [extracellular space] -> 3 H+ [cytosol] + Phosphate [cytosol] + Pyruvate [cytosol] + UDP-N-acetyl-3-O-(1-carboxyvinyl)-D-glucosamine [cytosol]. UACCpts, no gene assigned.
Subsystem: PEP-dependent transporter

- H2O + UDP-N-acetyl-D-glucosamine <-> N-Acetyl-D-mannosamine + H+ + UDP in the cytosol. UDP-N-acetyl-D-glucosamine 2-epimerase (Hydrolysis) (EC 3.2.1.183, 5.1.3.14, 5.1.3.7), encoded by JX_bin_16_GM000039 or JX_bin_16_GM000277.
- UDP-N-acetyl-D-glucosamine <-> UDP-N-acetyl-D-galactosamine in the cytosol. UDP-N-acetylglucosamine 4-epimerase (EC 5.1.3.2, 5.1.3.7), no gene assigned.
Subsystem: Aminosugar metabolism

- Phosphoenolpyruvate + UDP-N-acetyl-D-glucosamine -> Phosphate + UDP-N-acetyl-3-O-(1-carboxyvinyl)-D-glucosamine in the cytosol. UDP-N-acetylglucosamine 1-carboxyvinyltransferase, encoded by JX_bin_16_GM001498.
Subsystem: Cell Wall/Membrane/Envelope Metabolism

- H+ + NADH + UDP-N-acetyl-3-O-(1-carboxyvinyl)-D-glucosamine -> NAD+ + UDP-N-acetylmuramate in the cytosol. UAGHD, encoded by JX_bin_16_GM000870.
Subsystem: Amino sugar and nucleotide sugar metabolism

- H+ [periplasm] + Zinc [cytosol] -> H+ [cytosol] + Zinc [extracellular space]. Zinc  Zn2  transport out via proton antiport  cytosolexternal, no gene assigned.
Subsystem: Heavy Metal Tolerance